AGORA2 Clostridium sordellii ATCC 9714: Vitamin B6 metabolism
Organism: Clostridium sordellii ATCC 9714
4 reactions and 6 genes.

1. Erythrose 4-phosphate dehydrogenase (E4PD), EC 1.2.1.72
   D-Erythrose 4-phosphate + H2O + NAD+ <-> 4-Phospho-D-erythronate + 2 H+ + NADH  (cytosol)
   Genes: g.209151.CDS.5016 or g.209151.CDS.2691 or g.209151.CDS.2798 or g.209151.CDS.5804

2. Pyridoxamine Kinase (PYDAMK), EC 2.7.1.35
   ATP + Pyridoxamine -> ADP + H+ + Pyridoxamine 5-phosphate  (cytosol)
   Genes: g.209151.CDS.2783 or g.209151.CDS.2676

3. Pyridoxal Kinase (PYDXK), EC 2.7.1.35
   ATP + Pyridoxal -> ADP + H+ + Pyridoxal 5-phosphate  (cytosol)
   Genes: g.209151.CDS.2676 or g.209151.CDS.2783

4. Pyridoxine Kinase (PYDXNK), EC 2.7.1.35
   ATP + Pyridoxine -> ADP + H+ + Pyridoxine 5-phosphate  (cytosol)
   Genes: g.209151.CDS.2783 or g.209151.CDS.2676